One subsystem of Lactobacillus sakei strain LK-145 (Tjmoutinho/Lactobacillus), a genome-scale metabolic model of Latilactobacillus sakei: 39 reactions and 41 genes.
The model file names no subsystems; reactions are grouped by the subsystem or pathway that their identifiers have in BiGG, VMH, KEGG or MetaCyc, so a group may be only a fragment of its pathway.

1. ATP:CMP phosphotransferase, EC 2.7.4.14, 2.7.4.25
   ATP + CMP + H+ <=> ADP + CDP  (cytosol)
   Genes: 1599__SBML_DOT>SBML_DOT__peg_._921

2. 2'-Deoxycytidine diphosphate:oxidized-thioredoxin 2'-oxidoreductase, EC 1.17.4.1
   CDP + trdrd => H2O + dCDP + trdox  (cytosol)
   Genes: (1599__SBML_DOT>SBML_DOT__peg_._1950 or 1599__SBML_DOT>SBML_DOT__peg_._2016) and (1599__SBML_DOT>SBML_DOT__peg_._2013 or 1599__SBML_DOT>SBML_DOT__peg_._2014 or 1599__SBML_DOT>SBML_DOT__peg_._998) and (1599__SBML_DOT>SBML_DOT__peg_._2015 or 1599__SBML_DOT>SBML_DOT__peg_._997)

3. ATP:dCMP phosphotransferase, EC 2.7.4.14, 2.7.4.25
   ATP + H+ + dCMP <=> ADP + dCDP  (cytosol)
   Genes: 1599__SBML_DOT>SBML_DOT__peg_._921

4. NADPH:oxidized-thioredoxin oxidoreductase, EC 1.6.4.5, 1.8.1.9
   NADPH + H+ + trdox <=> NADP + trdrd  (cytosol)
   Genes: 1599__SBML_DOT>SBML_DOT__peg_._1419 or 1599__SBML_DOT>SBML_DOT__peg_._1504

5. 2'-Deoxyuridine 5'-triphosphate:oxydized-thioredoxin 2'-oxidoreductase, EC 1.17.4.2
   CTP + trdrd => H2O + dCTP + trdox  (cytosol)
   Genes: 1599__SBML_DOT>SBML_DOT__peg_._415

6. 2'-Deoxyuridine 5'-triphosphate:oxydized-thioredoxin 2'-oxidoreductase, EC 1.17.4.2
   UTP + trdrd => H2O + dUTP + trdox  (cytosol)
   Genes: 1599__SBML_DOT>SBML_DOT__peg_._415

7. dUTP nucleotidohydrolase, EC 3.6.1.19, 3.6.1.23
   H2O + dUTP => PPi + 2 H+ + dUMP  (cytosol)
   Genes: 1599__SBML_DOT>SBML_DOT__peg_._184 or 1599__SBML_DOT>SBML_DOT__peg_._434

8. ATP:deoxyuridine 5'-phosphotransferase, EC 2.7.1.21
   ATP + Deoxyuridine <=> ADP + H+ + dUMP  (cytosol)
   Genes: 1599__SBML_DOT>SBML_DOT__peg_._803

9. ATP:dUMP phosphotransferase, EC 2.7.4.4, 2.7.4.9
   ATP + H+ + dUMP <=> ADP + dUDP  (cytosol)
   Genes: 1599__SBML_DOT>SBML_DOT__peg_._1267

10. 5,10-Methylenetetrahydrofolate:dUMP C-methyltransferase, EC 2.1.1.45
   5-10-Methylenetetrahydrofolate + dUMP => dTMP + Dihydrofolate  (cytosol)
   Genes: 1599__SBML_DOT>SBML_DOT__peg_._938

11. ATP:thymidine 5'-phosphotransferase, EC 2.7.1.21
   ATP + Thymidine <=> ADP + H+ + dTMP  (cytosol)
   Genes: 1599__SBML_DOT>SBML_DOT__peg_._803

12. ATP:dTMP phosphotransferase, EC 2.7.4.12, 2.7.4.13, 2.7.4.9
   ATP + H+ + dTMP <=> ADP + dTDP  (cytosol)
   Genes: 1599__SBML_DOT>SBML_DOT__peg_._1606

13. 2'-Deoxyuridine 5'-diphosphate:oxidized-thioredoxin 2'-oxidoreductase, EC 1.17.4.1
   UDP + trdrd => H2O + dUDP + trdox  (cytosol)
   Genes: (1599__SBML_DOT>SBML_DOT__peg_._1950 or 1599__SBML_DOT>SBML_DOT__peg_._2016) and (1599__SBML_DOT>SBML_DOT__peg_._2013 or 1599__SBML_DOT>SBML_DOT__peg_._2014 or 1599__SBML_DOT>SBML_DOT__peg_._998) and (1599__SBML_DOT>SBML_DOT__peg_._2015 or 1599__SBML_DOT>SBML_DOT__peg_._997)

14. dCMP aminohydrolase, EC 3.5.4.12
   H2O + H+ + dCMP => NH3 + dUMP  (cytosol)
   Genes: 1599__SBML_DOT>SBML_DOT__peg_._870

15. (S)-Dihydroorotate amidohydrolase, EC 3.5.2.3
   H2O + S-Dihydroorotate <=> H+ + N-Carbamoyl-L-aspartate  (cytosol)
   Genes: 1599__SBML_DOT>SBML_DOT__peg_._985

16. ITP:cytidine 5'-phosphotransferase, EC 2.7.1.48
   ITP + Cytidine <=> CMP + H+ + IDP  (cytosol)
   Genes: 1599__SBML_DOT>SBML_DOT__peg_._921

17. ITP:uridine 5'-phosphotransferase, EC 2.7.1.48
   ITP + Uridine <=> H+ + IDP + UMP  (cytosol)
   Genes: 1599__SBML_DOT>SBML_DOT__peg_._571

18. GTP:uridine 5'-phosphotransferase, EC 2.7.1.48
   GTP + Uridine <=> GDP + H+ + UMP  (cytosol)
   Genes: 1599__SBML_DOT>SBML_DOT__peg_._571

19. ATP:UMP phosphotransferase, EC 2.7.4.14, 2.7.4.22, 2.7.4.4
   ATP + H+ + UMP <=> ADP + UDP  (cytosol)
   Genes: 1599__SBML_DOT>SBML_DOT__peg_._123 or 1599__SBML_DOT>SBML_DOT__peg_._1267

20. ATP:uridine 5'-phosphotransferase, EC 2.7.1.48
   ATP + Uridine <=> ADP + H+ + UMP  (cytosol)
   Genes: 1599__SBML_DOT>SBML_DOT__peg_._571

21. GTP:cytidine 5'-phosphotransferase, EC 2.7.1.-, 2.7.1.48
   GTP + Cytidine <=> GDP + CMP + H+  (cytosol)
   Genes: 1599__SBML_DOT>SBML_DOT__peg_._571

22. UTP:L-glutamine amido-ligase (ADP-forming), EC 6.3.4.2
   H2O + ATP + L-Glutamine + UTP => ADP + Phosphate + L-Glutamate + CTP + 2 H+  (cytosol)
   Genes: 1599__SBML_DOT>SBML_DOT__peg_._240

23. UTP:ammonia ligase(ADP-forming), EC 6.3.4.2
   ATP + NH3 + UTP <=> ADP + Phosphate + CTP + 2 H+  (cytosol)
   Genes: 1599__SBML_DOT>SBML_DOT__peg_._240

24. 5-Methylcytosine aminohydrolase, EC 3.5.4.1
   H2O + H+ + 5-Methylcytosine => NH3 + Thymine  (cytosol)
   Genes: 1599__SBML_DOT>SBML_DOT__peg_._727

25. hydrogen-carbonate:L-glutamine amido-ligase (ADP-forming, carbamate-phosphorylating), EC 6.3.5.5
   H2O + 2 ATP + L-Glutamine + H2CO3 => 2 ADP + Phosphate + L-Glutamate + 2 H+ + Carbamoylphosphate  (cytosol)
   Genes: 1599__SBML_DOT>SBML_DOT__peg_._983 and 1599__SBML_DOT>SBML_DOT__peg_._984

26. Carbamoyl-phosphate:L-aspartate carbamoyltransferase, EC 2.1.3.2
   L-Aspartate + Carbamoylphosphate => Phosphate + H+ + N-Carbamoyl-L-aspartate  (cytosol)
   Genes: 1599__SBML_DOT>SBML_DOT__peg_._986 or 1599__SBML_DOT>SBML_DOT__peg_._1905

27. ATP:cytidine 5'-phosphotransferase, EC 2.7.1.-, 2.7.1.213, 2.7.1.48
   ATP + Cytidine <=> ADP + CMP + H+  (cytosol)
   Genes: 1599__SBML_DOT>SBML_DOT__peg_._571

28. UTP:cytidine 5'-phosphotransferase, EC 2.7.1.48
   UTP + Cytidine <=> UDP + CMP + H+  (cytosol)
   Genes: 1599__SBML_DOT>SBML_DOT__peg_._571

29. Deoxycytidine aminohydrolase, EC 3.5.4.14, 3.5.4.5
   H2O + H+ + Deoxycytidine => NH3 + Deoxyuridine  (cytosol)
   Genes: 1599__SBML_DOT>SBML_DOT__peg_._1276

30. deoxyuridine:orthophosphate 2-deoxy-D-ribosyltransferase, EC 2.4.2.1, 2.4.2.23, 2.4.2.3
   Phosphate + Deoxyuridine <=> Uracil + deoxyribose-1-phosphate  (cytosol)
   Genes: 1599__SBML_DOT>SBML_DOT__peg_._1133 or 1599__SBML_DOT>SBML_DOT__peg_._1129

31. uracil hydro-lyase (adding D-ribose 5-phosphate;pseudouridine-5'-phosphate-forming), EC 3.2.-.-, 4.2.1.70
   Uracil + ribose-5-phosphate => H2O + Pseudouridine 5'-phosphate  (cytosol)
   Genes: (1599__SBML_DOT>SBML_DOT__peg_._1331 or 1599__SBML_DOT>SBML_DOT__peg_._628 or 1599__SBML_DOT>SBML_DOT__peg_._989) and 1599__SBML_DOT>SBML_DOT__peg_._446 and 1599__SBML_DOT>SBML_DOT__peg_._915

32. UMP:diphosphate phospho-alpha-D-ribosyltransferase, EC 2.4.2.9
   Uracil + PRPP => PPi + H+ + UMP  (cytosol)
   Genes: 1599__SBML_DOT>SBML_DOT__peg_._808 and 1599__SBML_DOT>SBML_DOT__peg_._988

33. Uridine:phosphate alpha-D-ribosyltransferase, EC 2.4.2.2, 2.4.2.3
   Phosphate + Uridine <=> Uracil + Ribose 1-phosphate  (cytosol)
   Genes: 1599__SBML_DOT>SBML_DOT__peg_._1129

34. Cytidine:orthophosphate alpha-D-ribosyltransferase, EC 2.4.2.2
   Phosphate + Cytidine <=> Cytosine + Ribose 1-phosphate  (cytosol)
   Genes: 1599__SBML_DOT>SBML_DOT__peg_._1129

35. Cytosine aminohydrolase, EC 3.5.4.1
   H2O + H+ + Cytosine => NH3 + Uracil  (cytosol)
   Genes: 1599__SBML_DOT>SBML_DOT__peg_._727

36. (S)-dihydroorotate:fumarate oxidoreductase, EC 1.3.3.1, 1.3.98.1
   O2 + S-Dihydroorotate => H2O2 + Orotate  (cytosol)
   Genes: 1599__SBML_DOT>SBML_DOT__peg_._1493

37. Orotidine-5'-phosphate:diphosphate phospho-alpha-D-ribosyl-transferase, EC 2.4.2.10
   PRPP + Orotate => PPi + H+ + Orotidylic acid  (cytosol)
   Genes: 1599__SBML_DOT>SBML_DOT__peg_._979 or 1599__SBML_DOT>SBML_DOT__peg_._1292

38. orotidine-5'-phosphate carboxy-lyase (UMP-forming), EC 4.1.1.23
   H+ + Orotidylic acid => CO2 + UMP  (cytosol)
   Genes: 1599__SBML_DOT>SBML_DOT__peg_._980

39. Cytidine aminohydrolase, EC 3.5.4.5
   H2O + H+ + Cytidine => NH3 + Uridine  (cytosol)
   Genes: 1599__SBML_DOT>SBML_DOT__peg_._1276

Subsystem: Pyrimidine metabolism